One subsystem of Path2Models BMID000000142073, a genome-scale metabolic model of Lactococcus lactis subsp. cremoris (strain NZ9000): 2 reactions and 2 genes.
The model assigns no subsystems; reactions are grouped by the KEGG pathway of their KEGG reaction, so a group may be only a fragment of its pathway. Arrows are two-way because the pipeline did not curate directions.

1. acetaldehyde:NAD+ oxidoreductase (CoA-acetylating), EC 1.2.1.10
   H(+) + NADH(2-) + acetyl-CoA(4-) <-> CoA + acetaldehyde + NAD(+)  (intracellular)
   Genes: LLNZ_12570

2. 2-Hydroxy-5-methyl-cis,cis-muconate 2-Oxo-5-methyl-cis-muconate isomerase, EC 5.3.2.-
   2-Hydroxy-5-methyl-cis,cis-muconate <-> 5-methyl-2-oxo-3-hexene-1,6-dioate  (intracellular)
   Genes: LLNZ_02805

Genes: LLNZ_12570, LLNZ_02805

Subsystem: Xylene degradation